Galactose metabolism in Lactobacillus ruminis ATCC 25644
Subsystem of AGORA2 Lactobacillus ruminis ATCC 25644, a genome-scale metabolic model of Lactobacillus ruminis ATCC 25644, version 2.01. It holds 6 reactions and 6 genes.
Reactions are grouped by the subsystem they have in other AGORA2 strains.

1. b-galactosidase (LACZ), EC 3.2.1.23
   H2O + Lactose → D-Galactose + D-glucose  (cytoplasm)
   Genes: 525362.3.peg.259 or 525362.3.peg.735

2. Galactokinase (GALK), EC 2.7.1.6
   ATP + D-Galactose → ADP + D-galactopyranose 1-phosphate + H+  (cytoplasm)
   Genes: 525362.3.peg.1281

3. Galactose-1-Phosphate Uridylyltransferase (GALT), EC 2.7.7.10, 2.7.7.64
   D-galactopyranose 1-phosphate + H+ + UTP ⇌ Diphosphate + UDP-D-galactose(2-)  (cytoplasm)
   Genes: 525362.3.peg.1280

4. UDPglucose 4-Epimerase (UDPG4E), EC 5.1.3.2
   UDPglucose ⇌ UDP-D-galactose(2-)  (cytoplasm)
   Genes: 525362.3.peg.215

5. UDPglucose-Hexose-1-Phosphate Uridylyltransferase (UGLT), EC 2.7.7.12
   D-galactopyranose 1-phosphate + UDPglucose ⇌ D-Glucose 1-phosphate + UDP-D-galactose(2-)  (cytoplasm)

6. UTP-Glucose-1-Phosphate Uridylyltransferase (GALU), EC 2.7.7.9
   D-Glucose 1-phosphate + H+ + UTP ⇌ Diphosphate + UDPglucose  (cytoplasm)
   Genes: 525362.3.peg.1770